Cucumber (AsaLap/PlantGEMs): Pyrimidine metabolism
Organism: an organism or community that the file does not name
29 reactions and 20 genes.

1. nucleoside diphosphate kinase 1 (NDK1), EC 2.7.4.6
   UDP + ATP_c <-> UTP_c + ADP_c  (cytosol)
   Genes: CsGy4G006330.1 or CsGy1G009260.1

2. nucleoside diphosphate kinase 1 (NDK1), EC 2.7.4.6
   CDP + ATP_c <-> CTP_c + ADP_c  (cytosol)
   Genes: CsGy4G006330.1 or CsGy1G009260.1

3. nucleoside diphosphate kinase 1 (NDK1), EC 2.7.4.6
   dTDP + ATP_c <-> dTTP_c + ADP_c  (cytosol)
   Genes: CsGy4G006330.1 or CsGy1G009260.1

4. nucleoside diphosphate kinase 1 (NDK1), EC 2.7.4.6
   ATP_c + dCDP <-> dCTP_c + ADP_c  (cytosol)
   Genes: CsGy4G006330.1 or CsGy1G009260.1

5. nucleoside diphosphate kinase 1 (NDK1), EC 2.7.4.6
   ATP_c + dUDP <-> dUTP + ADP_c  (cytosol)
   Genes: CsGy4G006330.1 or CsGy1G009260.1

6. ATP:nucleoside-phosphate phosphotransferase, EC 2.7.4.14, 2.7.4.22
   ATP_c + UMP <-> ADP_c + UDP  (cytosol)
   Genes: CsGy3G010300.1

7. uridine monophosphate kinase, EC 2.7.4.14
   ATP_c + CMP <-> ADP_c + CDP  (cytosol)
   Genes: CsGy3G010300.1

8. ribonucleoside-diphosphate reductase small chain, putative / ribonucleotide reductase, putative, EC 1.17.4.1
   Thioredoxin + CDP -> dCDP + Oxidized thioredoxin + H2O_c  (cytosol)
   Genes: CsGy6G026310.1 or CsGy3G024440.1 or CsGy3G024440.1

9. acid phosphatase survival protein SurE, putative, EC 3.1.3.5
   CMP + H2O_c -> Cytidine + Orthophosphate_c  (cytosol)
   Genes: CsGy3G038770.1 or CsGy3G013300.1

10. cytidine deaminase (CDD) / cytidine aminohydrolase, EC 3.5.4.5
   Cytidine + H2O_c -> Uridine + NH3_c  (cytosol)
   Genes: CsGy1G027280.1

11. CTP synthase, putative / UTP--ammonia ligase, putative, EC 6.3.4.2
   ATP_c + UTP_c + NH3_c -> ADP_c + Orthophosphate_c + CTP_c  (cytosol)
   Genes: CsGy7G010590.1 or CsGy7G016440.1 or CsGy7G010590.1 or CsGy7G016440.1 or CsGy7G010590.1 or CsGy7G016440.1

12. beta-ureidopropionase, EC 3.5.1.6
   3-Ureidopropionate + H2O_c <-> beta-Alanine + CO2_c + NH3_c  (cytosol)
   Genes: CsGy7G005570.1

13. CTP synthase, putative / UTP--ammonia ligase, putative, EC 6.3.4.2
   ATP_c + UTP_c + L-Glutamine_c + H2O_c -> ADP_c + Orthophosphate_c + CTP_c + L-Glutamate_c  (cytosol)
   Genes: CsGy7G010590.1 or CsGy7G016440.1 or CsGy7G010590.1 or CsGy7G016440.1 or CsGy7G010590.1 or CsGy7G016440.1

14. carbamoyl-phosphate synthase family protein, EC 6.3.5.5
   2 ATP_c + L-Glutamine_c + HCO3- + H2O_c -> Carbamoyl phosphate + 2 ADP_c + Orthophosphate_c + L-Glutamate_c  (cytosol)
   Genes: CsGy5G020350.1

15. aspartate carabmoyltransferase, chloroplast / aspartate transcarbamylase / ATCase (PYRB), EC 2.1.3.2
   Carbamoyl phosphate + L-Aspartate_c -> N-Carbamoyl-L-aspartate + Orthophosphate_c  (cytosol)
   Genes: CsGy3G004980.1

16. acid phosphatase survival protein SurE, putative, EC 3.1.3.5
   UMP + H2O_c -> Uridine + Orthophosphate_c  (cytosol)
   Genes: CsGy3G038770.1 or CsGy3G013300.1

17. acid phosphatase survival protein SurE, putative, EC 3.1.3.5
   dCMP + H2O_c -> Deoxycytidine + Orthophosphate_c  (cytosol)
   Genes: CsGy3G038770.1 or CsGy3G013300.1

18. dihydropyrimidinase, EC 3.5.2.2
   5,6-Dihydrouracil + H2O_c <-> 3-Ureidopropionate  (cytosol)
   Genes: CsGy6G023120.1

19. dihydropyrimidinase, EC 3.5.2.2
   5,6-Dihydrothymine + H2O_c <-> 3-Ureidoisobutyrate  (cytosol)
   Genes: CsGy6G023120.1

20. beta-ureidopropionase, EC 3.5.1.6
   3-Ureidoisobutyrate + H2O_c -> 3-Aminoisobutanoate + CO2_c + NH3_c  (cytosol)
   Genes: CsGy7G005570.1

21. thioredoxin reductase 2 / NADPH-dependent thioredoxin reductase 2 (NTR2), EC 1.8.1.9
   Oxidized thioredoxin + NADPH + H+_c -> Thioredoxin + NADP+  (cytosol)
   Genes: CsGy3G000090.1 or CsGy6G032180.1

22. ribonucleoside-diphosphate reductase small chain, putative / ribonucleotide reductase, putative, EC 1.17.4.1
   Thioredoxin + UDP -> dUDP + Oxidized thioredoxin + H2O_c  (cytosol)
   Genes: CsGy6G026310.1 or CsGy3G024440.1 or CsGy3G024440.1

23. carbamoyl-phosphate synthase family protein, EC 6.3.5.5
   2 ATP_m + L-Glutamine_m + HCO3- + H2O_m -> Carbamoyl phosphate + 2 ADP_m + Orthophosphate_m + L-Glutamate_m  (mitochondrion)
   Genes: CsGy5G020350.1

24. uridine 5'-monophosphate synthase / UMP synthase (PYRE-F) (UMPS), EC 2.4.2.10, 4.1.1.23, 4.1.1.23
   Orotidine 5'-phosphate -> UMP + CO2_c  (cytosol)
   Genes: CsGy5G015510.1

25. uracil phosphoribosyltransferase, putative / UMP pyrophosphorylase, putative / UPRTase, putative, EC 2.4.2.9
   UMP + Pyrophosphate_c <-> Uracil + 5-Phospho-alpha-D-ribose 1-diphosphate  (cytosol)
   Genes: CsGy4G014490.1

26. uridine 5'-monophosphate synthase / UMP synthase (PYRE-F) (UMPS), EC 2.4.2.10, 4.1.1.23, 4.1.1.23
   Orotidine 5'-phosphate + Pyrophosphate_c <-> Orotate + 5-Phospho-alpha-D-ribose 1-diphosphate  (cytosol)
   Genes: CsGy5G015510.1

27. thymidine kinase, putative, EC 2.7.1.21
   Thymidine + ATP_c -> dTMP + ADP_c  (cytosol)
   Genes: CsGy6G009140.1 or CsGy1G015460.1

28. thymidine kinase, putative, EC 2.7.1.21
   Deoxyuridine + ATP_c -> dUMP + ADP_c  (cytosol)
   Genes: CsGy6G009140.1 or CsGy1G015460.1

29. uridylate kinase , uridine monophosphate kinase , UMP kinase (PYR6), EC 2.7.4.14
   ATP_c + dCMP -> ADP_c + dCDP  (cytosol)
   Genes: CsGy3G010300.1

Genes: CsGy4G006330.1, CsGy1G009260.1, CsGy3G038770.1, CsGy3G013300.1, CsGy7G010590.1, CsGy7G016440.1, CsGy5G020350.1, CsGy7G005570.1, CsGy5G015510.1, CsGy4G014490.1, CsGy3G004980.1, CsGy6G009140.1, CsGy1G015460.1, CsGy1G027280.1, CsGy3G000090.1, CsGy6G032180.1, CsGy6G026310.1, CsGy3G024440.1, CsGy6G023120.1, CsGy3G010300.1